Amino acids and related molecules in Streptococcus mitis B6
Subsystem of EMBL GEMs Streptococcus mitis B6, a genome-scale metabolic model of Streptococcus mitis B6. It holds 4 reactions and 4 genes.
The model file names no subsystems; reactions are grouped by the subsystem or pathway that their identifiers have in BiGG, VMH, KEGG or MetaCyc, so a group may be only a fragment of its pathway.

- Acetyl-CoA + H2O + 2,3,4,5-Tetrahydrodipicolinate -> CoA + N Acetyl L 2 amino 6 oxopimelate in the cytosol. Tetrahydrodipicolinate acetyltransferase (EC 2.3.1.-, 2.3.1.89), encoded by YP_003445313.1.
- L-Glutamate + N Acetyl L 2 amino 6 oxopimelate -> 2-Oxoglutarate + N6 Acetyl LL 2 6 diaminopimelate in the cytosol. Acetyl L L diaminopimelate aminotransferase, encoded by YP_003445218.1.
- H2O + N6 Acetyl LL 2 6 diaminopimelate <-> LL-2,6-Diaminoheptanedioate + Acetate in the cytosol. N6 acetyl LL 2 6 diaminoheptanedioate amidohydrolase, encoded by YP_003445314.1.
- O-Succinyl-L-homoserine + Methanethiol -> H+ + L-Methionine + Succinate in the cytosol. O succinylhomoserine lyase  methanethiol (EC 4.2.99.9), encoded by YP_003446610.1.

Genes: YP_003445314.1, YP_003445313.1, YP_003445218.1, YP_003446610.1